Purine synthesis in Acinetobacter baumannii AB TG27335
Subsystem of AGORA2 Acinetobacter baumannii AB TG27335, a genome-scale metabolic model of Acinetobacter baumannii AB TG27335, version 2.01. It holds 12 reactions and 11 genes.

- N6-(1,2-Dicarboxyethyl)-AMP <=> AMP + Fumarate in the cytosol. adenylsuccinate lyase (EC 4.3.2.2), encoded by B783_RS0110170.
- (S)-2-[5-Amino-1-(5-phospho-D-ribosyl)imidazole-4-carboxamido]succinate <=> 5-Amino-1-(5-Phospho-D-ribosyl)imidazole-4-carboxamide + Fumarate in the cytosol. adenylosuccinate lyase (EC 4.3.2.2), encoded by B783_RS0110170.
- 10-Formyltetrahydrofolate + 5-Amino-1-(5-Phospho-D-ribosyl)imidazole-4-carboxamide <=> 5-Formamido-1-(5-phospho-D-ribosyl)imidazole-4-carboxamide + 5,6,7,8-Tetrahydrofolate in the cytosol. Phosphoribosylaminoimidazolecarboxamide Formyltransferase (EC 2.1.2.3), encoded by 1221286.3.2322_12.peg.
- H2O + IMP <=> 5-Formamido-1-(5-phospho-D-ribosyl)imidazole-4-carboxamide in the cytosol. IMP Cyclohydrolase (EC 2.1.2.3, 3.5.4.10), encoded by 1221286.3.2322_12.peg.
- L-glutamine + H2O + 5-Phospho-alpha-D-ribose 1-diphosphate => L-glutamate + Diphosphate + 5-Phospho-beta-D-ribosylamine in the cytosol. Glutamine Phosphoribosyldiphosphate Amidotransferase (EC 2.4.2.14), encoded by 1221286.3.249.peg.
- ATP + Glycine + 5-Phospho-beta-D-ribosylamine => ADP + N1-(5-Phospho-D-ribosyl)glycinamide + H+ + phosphate in the cytosol. phosphoribosylglycinamide synthetase (EC 6.3.4.13), encoded by 1221286.3.2323.peg.
- 10-Formyltetrahydrofolate + N1-(5-Phospho-D-ribosyl)glycinamide => N2-Formyl-N1-(5-phospho-D-ribosyl)glycinamide + H+ + 5,6,7,8-Tetrahydrofolate in the cytosol. phosphoribosylglycinamide formyltransferase, irreversible (EC 2.1.2.2), encoded by 1221286.3.1191_3.peg or 1221286.3.2522_4.peg.
- ATP + N2-Formyl-N1-(5-phospho-D-ribosyl)glycinamide + L-glutamine + H2O => ADP + 2-(Formamido)-N1-(5-phospho-D-ribosyl)acetamidine + L-glutamate + H+ + phosphate in the cytosol. Phosphoribosylformylglycinamidine Synthase (EC 6.3.5.3), encoded by 1221286.3.2040_5_6.peg or 1221286.3.2040_5_6.peg.
- ATP + 2-(Formamido)-N1-(5-phospho-D-ribosyl)acetamidine => ADP + 5-amino-1-(5-phospho-D-ribosyl)imidazole + 2 H+ + phosphate in the cytosol. phosphoribosylaminoimidazole synthase (EC 6.3.3.1), encoded by 1221286.3.1190_8.peg.
- 5-amino-1-(5-phospho-D-ribosyl)imidazole + ATP + Bicarbonate => 5-amino-1-(5-phospho-D-ribosyl)imidazole-4-carboxylate + ADP + H+ + phosphate in the cytosol. Phosphoribosylaminoimidazole carboxylase (EC 4.1.1.21), encoded by 1221286.3.791_9.peg.
- 5-amino-1-(5-phospho-D-ribosyl)imidazole-4-carboxylate + L-aspartate + ATP => (S)-2-[5-Amino-1-(5-phospho-D-ribosyl)imidazole-4-carboxamido]succinate + ADP + H+ + phosphate in the cytosol. phosphoribosylaminoimidazolesuccinocarboxamide synthase (EC 6.3.2.6), encoded by 1221286.3.2640_10.peg.
- ATP + Formate + N1-(5-Phospho-D-ribosyl)glycinamide => ADP + N2-Formyl-N1-(5-phospho-D-ribosyl)glycinamide + H+ + phosphate in the cytosol. GAR transformylase-T (EC 2.1.2.-), encoded by B783_RS0113150.

Genes: B783_RS0110170, 1221286.3.2322_12.peg, 1221286.3.791_9.peg, 1221286.3.1191_3.peg, 1221286.3.2522_4.peg, B783_RS0113150, 1221286.3.249.peg, 1221286.3.2323.peg, 1221286.3.1190_8.peg, 1221286.3.2640_10.peg, 1221286.3.2040_5_6.peg